iCyh755 (Fxe/biomodels): genome-scale metabolic model of an organism or community that the file does not name
File iCyh755.xml in the GitHub repository Fxe/biomodels.

The model has 1161 reactions, 1112 metabolites and 754 genes. Metabolites by compartment: cytosol 966, periplasm 72, extracellular 57, thylakoid Lumen 9, carboxysome 8.
The model file names no subsystems; reactions are grouped by the subsystem or pathway that their identifiers have in BiGG, VMH, KEGG or MetaCyc, so a group may be only a fragment of its pathway.

Subsystems (reactions, genes):
- Reactions with no subsystem: 258, 157
- Transport: 121, 89
- Pyrimidine metabolism: 58, 33
- Exchange and demand reactions: 56, 0
- Purine metabolism: 53, 45
- Porphyrin and chlorophyll metabolism: 50, 46
- Fatty acid biosynthesis: 38, 23
- Arginine and proline metabolism: 21, 17
- Aminoacyl-tRNA biosynthesis: 19, 23
- Glycolysis / Gluconeogenesis: 18, 21
- Metabolism of xenobiotics by cytochrome P450: 18, 3
- Alanine, aspartate and glutamate metabolism: 17, 18
- Amino sugar and nucleotide sugar metabolism: 17, 13
- Phenylalanine, tyrosine and tryptophan biosynthesis: 17, 16
- Carotenoid biosynthesis: 16, 6
- Folate biosynthesis: 16, 18
- Valine, leucine and isoleucine biosynthesis: 16, 10
- Cysteine and methionine metabolism: 15, 14
- Terpenoid backbone biosynthesis: 14, 9
- Nicotinate and nicotinamide metabolism: 13, 13
- Pentose phosphate pathway: 13, 14
- Glycine, serine and threonine metabolism: 12, 13
- Glyoxylate and dicarboxylate metabolism: 12, 18
- Histidine metabolism: 12, 12
- Oxidative Phosphorylation: 12, 37
- Photosynthesis: 11, 54
- Ubiquinone and other terpenoid-quinone biosynthesis: 11, 16
- Pantothenate and CoA biosynthesis: 10, 9
- Pyruvate metabolism: 9, 11
- Lysine biosynthesis: 9, 8
- Riboflavin metabolism: 9, 5
- Tryptophan metabolism: 9, 5
- Glutathione metabolism: 8, 9
- One carbon pool by folate: 8, 7
- Starch and sucrose metabolism: 8, 6
- Flavonoid biosynthesis: 7, 1
- Streptomycin biosynthesis: 6, 8
- Carbon fixation in photosynthetic organisms: 6, 9
- Fructose and mannose metabolism: 6, 8
- Glycerophospholipid metabolism: 5, 4
- Vitamin B6 metabolism: 5, 4
- Galactose metabolism: 4, 4
- Citrate cycle (TCA cycle): 4, 5
- Lipopolysaccharide biosynthesis: 4, 4
- Nitrogen metabolism: 4, 6
- Thiamine metabolism: 4, 4
- Inositol phosphate metabolism: 4, 4
- Tyrosine metabolism: 4, 2
- Biotin metabolism: 3, 3
- D-Glutamine and D-glutamate metabolism: 3, 3
- Glycerolipid metabolism: 3, 4
- Methane metabolism: 3, 4
- Peptidoglycan biosynthesis: 3, 3
- Sulfur metabolism: 3, 3
- Valine, leucine and isoleucine degradation: 3, 1
- Arachidonic acid metabolism: 3, 2
- D-Alanine metabolism: 2, 2
- beta-Alanine metabolism: 2, 2
- Lysine degradation: 2, 2
- Propanoate metabolism: 2, 2
- Taurine and hypotaurine metabolism: 2, 2
- Pentose and glucuronate interconversions: 2, 1
- Sesquiterpenoid and triterpenoid biosynthesis: 2, 1
- Phenylalanine metabolism: 2, 4
- Transport, extracellular: 2, 3
- arsenic detoxification (mammals): 2, 2
- Fatty Acid Degradation: 2, 1
- tetrahydropteridine recycling: 2, 1
- long-chain fatty acid activation: 2, 13
- Butirosin and neomycin biosynthesis: 2, 1
- C4 photosynthetic carbon assimilation cycle, NAD-ME type: 2, 0
- glycerol degradation I: 2, 0
- Butanoate metabolism: 2, 1
- Carbon fixation pathways in prokaryotes: 1, 2
- superpathway of chorismate metabolism: 1, 2
- hydrogen oxidation II (aerobic, NAD): 1, 5
- hydrogen oxidation III (anaerobic, NADP): 1, 5
- L-lysine biosynthesis I: 1, 1
- superoxide radicals degradation: 1, 1
- (aminomethyl)phosphonate degradation: 1, 1
- pentose phosphate pathway (oxidative branch) I: 1, 1
- iron reduction and absorption: 1, 1
- beta-alanine biosynthesis II: 1, 1
- UREA CYCLE: 1, 2
- pyruvate fermentation to ethanol II: 1, 1
- Glycogen and sucrose metabolism: 1, 1
- rubber biosynthesis: 1, 1
- superpathway of ergosterol biosynthesis I: 1, 1
- arsenate detoxification IV (mycothiol): 1, 1
- NAD de novo biosynthesis IV (anaerobic): 1, 1
- vancomycin resistance I: 1, 1
- Vitamin B12 metabolism: 1, 1
- Polyprenyl Metabolism: 1, 1
- octane oxidation: 1, 13
- superpathway of fatty acid biosynthesis II (plant): 1, 13
- fatty acid salvage: 1, 13
- Drug metabolism - other enzymes: 1, 1
- erythro-tetrahydrobiopterin biosynthesis I: 1, 1
- phenylmercury acetate degradation: 1, 1
- Drug metabolism - cytochrome P450: 1, 3
- succinoglycan biosynthesis: 1, 4
- Penicillin and cephalosporin biosynthesis: 1, 1
- N-Glycan biosynthesis: 1, 2
- Linoleic acid metabolism: 1, 1
- Selenocompound metabolism: 1, 1
- Transport, Outer Membrane: 1, 0
- Inorganic Ion Transport and Metabolism: 1, 0
- Transport, periplasmatic: 1, 0
- TCA cycle IV (2-oxoglutarate decarboxylase): 1, 1

Biomass reaction Biomass Formation Dark Phase: 30 H2O + 0.01592 NAD + 0.0005083 NADH + 30.1208 ATP + 0.001715 AMP + 1.286e-05 NADP + 0.0007349 NADPH + 0.14358 L-Alanyl-tRNA + 0.0727646 Asn-tRNA(Asn) + 0.0742772 L-Aspartyl-tRNA(Asp) + 0.01531 UDP-glucose + 0.120776 UTP + 0.074024 CTP + 0.033728 TTP + 0.003736 Acetyl-CoA + 0.008573 CoA + 0.0504848 L-Arginyl-tRNA + 0.0765566 L-Prolyl-tRNA(Pro) + 0.001041 FAD + 0.001408 Succinyl-CoA + 0.0160947 L-Cysteinyl-tRNA(Cys) + 0.0260067 L-Methionyl-tRNA + 0.001076 10-Formyltetrahydrofolate + 0.074024 GTP + 0.001076 5-10-Methylenetetrahydrofolate + 0.0695168 Gln-tRNA(Gln) + 0.0878717 L-Glutamyl-tRNA-Glu + 0.166772 Glycyl-tRNA(Gly) + 0.118381 L-Seryl-tRNA(Ser) + 0.0942921 L-Threonyl-tRNA(Thr) + 0.0238794 L-Histidyl-tRNA(His) + 0.000108673 1,2-Diacyl-3-beta-D-galactosyl-sn-glycerol (n-C14) + 2.2416e-05 Digalactosyl-diacylglycerol(n-C14) + 0.000999789 1,2-Diacyl-3-beta-D-galactosyl-sn-glycerol (n-C16) + 0.000206227 Digalactosyl-diacylglycerol(n-C16) + 0.000152142 1,2-Diacyl-3-beta-D-galactosyl-sn-glycerol (n-C16:1) + 3.13824e-05 Digalactosyl-diacylglycerol(n-C16:1) + 2.17345e-05 1,2-Diacyl-3-beta-D-galactosyl-sn-glycerol (n-C18:0) + 4.4832e-06 Digalactosyl-diacylglycerol(n-C18:0) + 8.69382e-05 1,2-Diacyl-3-beta-D-galactosyl-sn-glycerol (n-C18:1) + 1.79328e-05 Digalactosyl-diacylglycerol(n-C18:1) + 0.000108673 1,2-Diacyl-3-beta-D-galactosyl-sn-glycerol (n-C18:2) + 2.2416e-05 Digalactosyl-diacylglycerol(n-C18:2) + 0.000695505 1,2-Diacyl-3-beta-D-galactosyl-sn-glycerol (n-C18:3) + 0.000143462 Digalactosyl-diacylglycerol(n-C18:3) + 2.97684e-05 Phosphatidylglycerol (dioctadec-9-12-dienoyl, n-C18:2) + 0.000190518 Phosphatidylglycerol (dioctadec-9-12-15-trienoyl, n-C18:3) + 2.97684e-05 Phosphatidylglycerol ditetradecanoyl + 0.00027387 Phosphatidylglycerol dihexadecanoyl + 4.16758e-05 Phosphatidylglycerol dihexadec-9-enoyl + 5.95369e-06 Phosphatidylglycerol dioctadecanoyl + 2.38147e-05 Phosphatidylglycerol dioctadec-11-enoyl + 0.0746985 L-Lysyl-tRNA + 0.292671 dTDP-rhamnose + 0.000580869 Chlorophyll a + 0.000308517 (3Z)-Phycocyanobilin + 0.033728 dATP + 0.020672 dCTP + 0.020672 dGTP + 0.4114 Glycogen + 0.0354079 L-Tyrosyl-tRNA(Tyr) + 0.0488713 L-Phenylalanyl-tRNA(Phe) + 0.013654 L-Tryptophanyl-tRNA(Trp) + 0.111643 L-Isoleucyl-tRNA(Ile) + 0.164565 L-Leucyl-tRNA + 0.101207 L-Valyl-tRNA(Val) + 0.000657139 beta-Carotene + 0.000310088 Zeaxanthin + 0.000232391 (3R,2'S)-Myxol 2'-(2,4-di-O-methyl-alpha-L-fucoside) + 0.08798 Cyanophycin dimer + 1.84708e-05 Sulfoquinovosyldiacylglycerol (n-C14:0) + 0.000169931 Sulfoquinovosyldiacylglycerol (n-C16:0) + 2.58591e-05 Sulfoquinovosyldiacylglycerol (n-C16:1) + 3.69415e-06 Sulfoquinovosyldiacylglycerol (n-C18:0) + 1.47766e-05 Sulfoquinovosyldiacylglycerol (n-C18:1) + 1.84708e-05 Sulfoquinovosyldiacylglycerol (n-C18:2) + 0.000118213 Sulfoquinovosyldiacylglycerol (n-C18:3) + 0.000320229 Echinenone => 30 ADP + 30 Phosphate + 0.14358 tRNA(Ala) + 0.0727646 tRNA(Asn) + 0.0742772 tRNA(Asp) + 0.0504848 tRNA(Arg) + 0.0765566 tRNA(Pro) + 0.0160947 tRNA(Cys) + 0.0260067 tRNA(Met) + 0.0695168 tRNA(Gln) + 0.0878717 tRNA-Glu + 0.166772 tRNA(Gly) + 0.118381 tRNA(Ser) + 0.0942921 tRNA(Thr) + 0.0238794 tRNA(His) + 0.0746985 tRNA(Lys) + 0.0354079 tRNA(Tyr) + 0.0488713 tRNA(Phe) + 0.013654 tRNA(Trp) + 0.111643 tRNA(Ile) + 0.164565 tRNA(Leu) + 0.101207 tRNA(Val)

Biomass reaction Biomass Formation Dark Phase: 30 H2O + 0.01592 NAD + 0.0005083 NADH + 30.1208 ATP + 0.001715 AMP + 1.286e-05 NADP + 0.0007349 NADPH + 0.273906 L-Alanyl-tRNA + 0.138812 Asn-tRNA(Asn) + 0.141698 L-Aspartyl-tRNA(Asp) + 0.01531 UDP-glucose + 0.120776 UTP + 0.074024 CTP + 0.033728 TTP + 0.003736 Acetyl-CoA + 0.008573 CoA + 0.0963094 L-Arginyl-tRNA + 0.146046 L-Prolyl-tRNA(Pro) + 0.001041 FAD + 0.001408 Succinyl-CoA + 0.0307037 L-Cysteinyl-tRNA(Cys) + 0.0496129 L-Methionyl-tRNA + 0.001076 10-Formyltetrahydrofolate + 0.074024 GTP + 0.001076 5-10-Methylenetetrahydrofolate + 0.132617 Gln-tRNA(Gln) + 0.167632 L-Glutamyl-tRNA-Glu + 0.318149 Glycyl-tRNA(Gly) + 0.225835 L-Seryl-tRNA(Ser) + 0.17988 L-Threonyl-tRNA(Thr) + 0.0455546 L-Histidyl-tRNA(His) + 0.000108673 1,2-Diacyl-3-beta-D-galactosyl-sn-glycerol (n-C14) + 2.2416e-05 Digalactosyl-diacylglycerol(n-C14) + 0.000999789 1,2-Diacyl-3-beta-D-galactosyl-sn-glycerol (n-C16) + 0.000206227 Digalactosyl-diacylglycerol(n-C16) + 0.000152142 1,2-Diacyl-3-beta-D-galactosyl-sn-glycerol (n-C16:1) + 3.13824e-05 Digalactosyl-diacylglycerol(n-C16:1) + 2.17345e-05 1,2-Diacyl-3-beta-D-galactosyl-sn-glycerol (n-C18:0) + 4.4832e-06 Digalactosyl-diacylglycerol(n-C18:0) + 8.69382e-05 1,2-Diacyl-3-beta-D-galactosyl-sn-glycerol (n-C18:1) + 1.79328e-05 Digalactosyl-diacylglycerol(n-C18:1) + 0.000108673 1,2-Diacyl-3-beta-D-galactosyl-sn-glycerol (n-C18:2) + 2.2416e-05 Digalactosyl-diacylglycerol(n-C18:2) + 0.000695505 1,2-Diacyl-3-beta-D-galactosyl-sn-glycerol (n-C18:3) + 0.000143462 Digalactosyl-diacylglycerol(n-C18:3) + 2.97684e-05 Phosphatidylglycerol (dioctadec-9-12-dienoyl, n-C18:2) + 0.000190518 Phosphatidylglycerol (dioctadec-9-12-15-trienoyl, n-C18:3) + 2.97684e-05 Phosphatidylglycerol ditetradecanoyl + 0.00027387 Phosphatidylglycerol dihexadecanoyl + 4.16758e-05 Phosphatidylglycerol dihexadec-9-enoyl + 5.95369e-06 Phosphatidylglycerol dioctadecanoyl + 2.38147e-05 Phosphatidylglycerol dioctadec-11-enoyl + 0.142502 L-Lysyl-tRNA + 0.292671 dTDP-rhamnose + 0.00119755 Chlorophyll a + 0.000911914 (3Z)-Phycocyanobilin + 0.033728 dATP + 0.020672 dCTP + 0.020672 dGTP + 0.4114 Glycogen + 0.0675473 L-Tyrosyl-tRNA(Tyr) + 0.0932313 L-Phenylalanyl-tRNA(Phe) + 0.0260477 L-Tryptophanyl-tRNA(Trp) + 0.21298 L-Isoleucyl-tRNA(Ile) + 0.31394 L-Leucyl-tRNA + 0.193071 L-Valyl-tRNA(Val) + 0.000864265 beta-Carotene + 0.000407825 Zeaxanthin + 0.000305639 (3R,2'S)-Myxol 2'-(2,4-di-O-methyl-alpha-L-fucoside) + 0.08798 Cyanophycin dimer + 1.84708e-05 Sulfoquinovosyldiacylglycerol (n-C14:0) + 0.000169931 Sulfoquinovosyldiacylglycerol (n-C16:0) + 2.58591e-05 Sulfoquinovosyldiacylglycerol (n-C16:1) + 3.69415e-06 Sulfoquinovosyldiacylglycerol (n-C18:0) + 1.47766e-05 Sulfoquinovosyldiacylglycerol (n-C18:1) + 1.84708e-05 Sulfoquinovosyldiacylglycerol (n-C18:2) + 0.000118213 Sulfoquinovosyldiacylglycerol (n-C18:3) + 0.000421163 Echinenone => 30 ADP + 30 Phosphate + 0.273906 tRNA(Ala) + 0.138812 tRNA(Asn) + 0.141698 tRNA(Asp) + 0.0963094 tRNA(Arg) + 0.146046 tRNA(Pro) + 0.0307037 tRNA(Cys) + 0.0496129 tRNA(Met) + 0.132617 tRNA(Gln) + 0.167632 tRNA-Glu + 0.318149 tRNA(Gly) + 0.225835 tRNA(Ser) + 0.17988 tRNA(Thr) + 0.0455546 tRNA(His) + 0.142502 tRNA(Lys) + 0.0675473 tRNA(Tyr) + 0.0932313 tRNA(Phe) + 0.0260477 tRNA(Trp) + 0.21298 tRNA(Ile) + 0.31394 tRNA(Leu) + 0.193071 tRNA(Val)